Nitrogen metabolism in an organism or community that the file does not name
Subsystem of SRR9274688.asm1 (Gibbons-Lab/2021_microbiome_course_data), a genome-scale metabolic model of an organism or community that the file does not name. It holds 12 reactions and 11 genes.
The model file names no subsystems; reactions are grouped by the subsystem or pathway that their identifiers have in BiGG, VMH, KEGG or MetaCyc, so a group may be only a fragment of its pathway.

1. Agmatine deaminase (AGMDA), EC 3.5.3.12
   Agmatine + H2O → N-Carbamoylputrescine + Ammonium  (cytosol)
   Genes: k141_46_13

2. N-carbamoylputrescine amidohydrolase (CBPAH)
   N-Carbamoylputrescine + 2 H2O + H+ → Bicarbonate + Ammonium + Putrescine  (cytosol)
   Genes: k141_46_14

3. Allantoinase (ALLTN), EC 3.5.2.5
   Allantoin + H2O → Allantoate + H+  (cytosol)
   Genes: k141_243_13 or k141_48_4

4. Glycine cleavage system, cytosol (GLYCL_2), EC 1.4.4.2, 1.8.1.4, 2.1.2.10
   CO2 + 5,10-Methylenetetrahydrofolate + NADH + Ammonium → Glycine + NAD+ + 5,6,7,8-Tetrahydrofolate  (cytosol)
   Genes: k141_191_14

5. NADH:flavorubredoxin oxidoreductase (NHFRBO), EC 1.7.1.14
   H+ + NADH + 2 Nitric oxide → H2O + Nitrous oxide + NAD+  (cytosol)
   Genes: k141_161_13

6. Nitrous oxide reductase (nadh) (N2OR), EC 1.7.99.6
   H+ + Nitrous oxide + NADH → H2O + Nitrogen + NAD+  (cytosol)
   Genes: k141_206_40

7. Nitrite Reductase (NADPH) (NTRIR2y), EC 1.7.1.4
   5 H+ + 3 NADPH + Nitrite → 2 H2O + 3 NADP+ + Ammonium  (cytosol)
   Genes: k141_114_12

8. Nitrite Reductase (Ubiquinole-8, periplasm) (NTRIR3pp)
   2 H+ [periplasm] + Nitrite [periplasm] + 3 Ubiquinol-8 [cytosol] → 2 H2O [periplasm] + Ammonium [periplasm] + 3 Ubiquinone-8 [cytosol]
   Genes: k141_134_4

9. Nitrite Reductase (Menaquinole-8, periplasm) (NTRIR4pp)
   2 H+ [periplasm] + 3 Menaquinol 8 [cytosol] + Nitrite [periplasm] → 2 H2O [periplasm] + 3 Menaquinone 8 [cytosol] + Ammonium [periplasm]
   Genes: k141_134_4

10. Ureidoglycolate hydrolase (UGLYCH), EC 3.5.1.116, 3.5.3.19
   H2O + 2 H+ + (-)-Ureidoglycolate → CO2 + Glyoxylate + 2 Ammonium  (cytosol)

11. Glutamate dehydrogenase (NAD) (GDH1), EC 1.4.1.2, 1.4.1.3, 1.4.1.4
   L-Glutamate + H2O + NAD+ ⇌ 2-Oxoglutarate + 2 H+ + NADH + Ammonia  (cytosol)
   Genes: k141_152_6

12. L-glutamate ferredoxin oxidoreductase (GLMS_syn), EC 1.4.7.1
   2-Oxoglutarate + 2 Reduced ferredoxin + L-Glutamine + 2 H+ → 2 Oxidized ferredoxin + 2 L-Glutamate  (cytosol)
   Genes: k141_137_15